One subsystem of EMBL GEMs Prevotella intermedia ATCC 25611 DSM 20706, a genome-scale metabolic model of Prevotella intermedia ATCC 25611 DSM 20706: 5 reactions and 4 genes.
The model file names no subsystems; reactions are grouped by the subsystem or pathway that their identifiers have in BiGG, VMH, KEGG or MetaCyc, so a group may be only a fragment of its pathway.

reaction | equation | compartment | EC | gene rule | PMID
Glutaminase | L-Glutamine + H2O -> L-Glutamate + Ammonium | periplasm | 6.3.5.5 | BWX39_RS06765 or ansB | -
Glutamine synthetase | ATP + L-Glutamate + Ammonium -> ADP + L-Glutamine + H+ + Phosphate | cytosol | 6.3.1.2 | BWX39_RS02395 | -
Glutaminase | L-Glutamine + H2O -> L-Glutamate + Ammonium | cytosol | 6.3.5.5 | ansB | -
Glutamate dehydrogenase  NAD | L-Glutamate + H2O + NAD+ -> 2-Oxoglutarate + H+ + NADH + Ammonium | cytosol | 1.4.1.4 | gdhA | -
Glutamate dehydrogenase (NADP) | L-Glutamate + H2O + NADP+ <-> 2-Oxoglutarate + H+ + NADPH + Ammonium | cytosol | 1.4.1.4 | gdhA | -

Subsystem: Glutamate metabolism